Carbohydrates and related molecules in an organism or community that the file does not name
Subsystem of SRR9220158.asm1 (Gibbons-Lab/2021_microbiome_course_data), a genome-scale metabolic model of an organism or community that the file does not name. It holds 17 reactions and 13 genes.
The model file names no subsystems; reactions are grouped by the subsystem or pathway that their identifiers have in BiGG, VMH, KEGG or MetaCyc, so a group may be only a fragment of its pathway.

1. Aldehyde dehydrogenase  propanal  NAD
   H2O + Nicotinamide adenine dinucleotide + Propanal → 2 H+ + Nicotinamide adenine dinucleotide - reduced + Propionate (n-C3:0)  (cytosol)
   Genes: k141_77_177
   MetaNetX MNXR95751

2. Aldehyde dehydrogenase  aminoacetaldehyde  NAD
   Aminoacetaldehyde C2H5NO + H2O + Nicotinamide adenine dinucleotide → Glycine + 2 H+ + Nicotinamide adenine dinucleotide - reduced  (cytosol)
   Genes: k141_77_177
   MetaNetX MNXR95752

3. Aldehyde dehydrogenase  pentanal  NAD, EC 1.2.1.19, 1.2.1.24, 1.2.1.3
   H2O + Nicotinamide adenine dinucleotide + Pentanal → 2 H+ + Nicotinamide adenine dinucleotide - reduced + Pentanoate  (cytosol)
   Genes: k141_77_177
   MetaNetX MNXR95757

4. Aldehyde dehydrogenase  hexanal  NAD, EC 1.2.1.3, 1.2.1.36, 1.2.1.48, 1.2.1.5
   H2O + Hexanal + Nicotinamide adenine dinucleotide → 2 H+ + Hexanoate (n-C6:0) + Nicotinamide adenine dinucleotide - reduced  (cytosol)
   Genes: k141_77_177
   MetaNetX MNXR95758

5. Beta glucosidase  cellobiose, EC 3.2.1.21, 3.2.1.74
   Cellobiose + H2O → 2 D-Glucose  (extracellular space)
   Genes: k141_114_284 or k141_114_84
   KEGG R00306, R06104; MetaNetX MNXR96241

6. Beta glucosidase  methyl alpha D glucoside, EC 3.2.1.21
   H2O + Alpha Methyl D glucoside → D-Glucose + Methanol  (extracellular space)
   Genes: k141_114_284
   MetaNetX MNXR142673

7. Beta glucosidase, EC 3.2.1.21
   H2O + Beta Methylglucoside → D-Glucose + Methanol  (extracellular space)
   Genes: k141_114_284
   MetaNetX MNXR96248

8. Galactarate dehydratase, EC 4.2.1.42
   D Galactarate → 5 Dehydro 4 deoxy D glucarate + H2O  (cytosol)
   Genes: k141_137_113
   Rhea 16005, 16006; KEGG R05608; MetaNetX MNXR99955

9. 5 dehydro 4 deoxyglucarate aldolase, EC 4.1.2.20
   5 Dehydro 4 deoxy D glucarate → 2 Hydroxy 3 oxopropanoate + Pyruvate  (cytosol)
   Rhea 27726, 27727; KEGG R02754; MetaNetX MNXR100219

10. 2 hydroxy 3 oxopropionate reductase  NAD, EC 1.1.1.60
   (R)-Glycerate + Nicotinamide adenine dinucleotide ⇌ 2 Hydroxy 3 oxopropanoate + H+ + Nicotinamide adenine dinucleotide - reduced  (cytosol)
   Genes: k141_137_110
   Rhea 18845, 18846; KEGG R01745; MetaNetX MNXR100682

11. Glucarate dehydratase, EC 4.2.1.40
   D-Glucarate → 5 Dehydro 4 deoxy D glucarate + H2O  (cytosol)
   Genes: k141_114_211
   Rhea 14573, 14574; KEGG R02752; MetaNetX MNXR100220

12. Glyoxalate carboligase, EC 4.1.1.47
   2 Glyoxylate + H+ → 2 Hydroxy 3 oxopropanoate + CO2  (cytosol)
   Genes: k141_219_76
   Rhea 10136, 10137; KEGG R00013; MetaNetX MNXR100303

13. Inositol catabolic reactions  lumped
   2-Inosose + ATP → ADP + Dihydroxyacetone phosphate + 2 H+ + Malonate semialdehyde  (cytosol)
   Genes: k141_137_124 and k141_147_60
   MetaNetX MNXR100843

14. Methyl cis aconitase
   2-Methylcitrate ⇌ Methylisocitrate  (cytosol)
   Genes: k141_77_153
   MetaNetX MNXR95385

15. B phosphoglucomutase, EC 5.4.2.6
   Beta D glucose 6 phosphate ⇌ Beta D Glucose 1 phosphate  (cytosol)
   Genes: k141_46_172
   Rhea 20113, 20114; KEGG R02728; MetaNetX MNXR102549

16. Salicin 6 phosphate glucohydrolase, EC 3.2.1.86
   H2O + Salicin 6-phosphate → 2 Hydroxymethyl phenol + D-Glucose 6-phosphate  (cytosol)
   Genes: k141_114_84 or k141_208_123 or (k141_114_84 and k141_208_123)
   MetaNetX MNXR95104

17. Tartrate decarboxylase, EC 4.1.1.73
   H+ + L-tartrate → CO2 + (R)-Glycerate  (cytosol)
   Genes: k141_208_187
   Rhea 13317, 13318; KEGG R01751; MetaNetX MNXR104719

Genes: k141_77_177, k141_114_284, k141_114_84, k141_137_113, k141_114_211, k141_219_76, k141_137_110, k141_137_124, k141_147_60, k141_77_153, k141_46_172, k141_208_123, k141_208_187